290847.5 (emmamglass/PATHGENN), a genome-scale metabolic model of Helicobacter pylori 51: subsystems with one or two reactions
The model file names no subsystems; reactions are grouped by the subsystem or pathway that their identifiers have in BiGG, VMH, KEGG or MetaCyc, so a group may be only a fragment of its pathway.
Identifiers like hpd:KHP_1247 are KEGG genes, often of other species, which seem to stand in for this genome's matching genes.

beta-Alanine metabolism
1. L-Aspartate 1-Carboxy-Lyase (Beta-Alanine-Forming) (rxn00346_c), EC 4.1.1.11, 4.1.1.15
   L-Aspartate + H+ => beta-Alanine + CO2  (cytosol)
   Genes: hpd:KHP_1247 or hey:MWE_1561
2. Pantoate:Beta-Alanine Ligase (Amp-Forming) (rxn35352_c), EC 6.3.2.1
   Pantoate + ATP + beta-Alanine => PPi + AMP + 2 H+ + PAN  (cytosol)
   Genes: hpd:KHP_0006

molybdenum cofactor biosynthesis
1. ATP:molybdopterin adenylyltransferase (rxn16574_c), EC 2.7.7.75
   Molybdopterin + ATP <=> 5'-O-{[({[(5aR,8R,9aR)-2-amino-4-oxo-6-sulfanyl-7-sulfido-3,5,5a,8,9a,10-hexahydro-4H-pyrano[3,2-g]pteridin-8-yl]methoxy}phosphinato)oxy]phosphinato}adenosine + PPi  (cytosol)
   Genes: hpb:HELPY_0561
2. Adenylyl-Molybdopterin:Molybdate Molybdate Transferase (Amp-Forming) (rxn16583_c), EC 2.10.1.1
   Molybdate + 5'-O-{[({[(5aR,8R,9aR)-2-amino-4-oxo-6-sulfanyl-7-sulfido-3,5,5a,8,9a,10-hexahydro-4H-pyrano[3,2-g]pteridin-8-yl]methoxy}phosphinato)oxy]phosphinato}adenosine + H+ <=> Mo-molybdopterin + AMP + H2O  (cytosol)
   Genes: fpl:Ferp_1948 or aai:AARI_04680 or hpya:HPAKL117_00855 or hpy:HP0172

Biosynthesis of unsaturated fatty acids
1. rxn07573 (rxn07573_c), EC 1.1.1.-
   3-Oxostearoyl-CoA + NADPH + H+ <=> 3-Hydroxystearoyl-CoA + NADP  (cytosol)
   Genes: pmx:PERMA_1399 or hpd:KHP_0757

Kdo transfer to lipid IVA III (Chlamydia)
1. Cmp-3-Deoxy-D-Manno-Oct-2-Ulosonate:(Kdo)2-Lipid Iva 3-Deoxy-D-Manno-Oct-2-Ulosonate Transferase [(2->8) Glycosidic Bond-Forming] (rxn16607_c), EC 2.4.99.14
   CMP-KDO + kdo2-lipid iva <=> Kdo3-lipid IVA + CMP + H+  (cytosol)
   Genes: hhl:Halha_2401 or gal:A0U94_04035 or hpd:KHP_0895

beta-alanine biosynthesis II
1. Propionate--Coa Ligase (rxn28089_c), EC 6.2.1.1, 6.2.1.17
   ATP + CoA + Propionate => Propionyl-CoA + PPi + AMP + H+  (cytosol)
   Genes: lok:Loa_02491 or hpd:KHP_0390

Limonene and pinene degradation
1. Perillyl-alcohol:NAD+ oxidoreductase (rxn02772_c), EC 1.1.1.144
   Perillyl alcohol + NAD <=> Perillaldehyde + NADH + H+  (cytosol)
   Genes: ag:AAC25032

Carbon fixation in photosynthetic organisms
1. Transketolase, Putative (rxn31366_c), EC 2.2.1.1
   D-fructose-6-phosphate + Glyceraldehyde3-phosphate <=> D-Xylulose5-phosphate + D-Erythrose4-phosphate  (cytosol)
   Genes: hpd:KHP_0350
2. Sedoheptulose 1,7-Bisphosphate D-Glyceraldehyde-3-Phosphate-Lyase (rxn31868_c), EC 4.1.2.-, 4.1.2.13
   Glycerone-phosphate + D-Erythrose4-phosphate <=> Sedoheptulose 1,7-bisphosphate  (cytosol)
   Genes: hpc:HPPC_00890

Metabolism of xenobiotics by cytochrome P450
1. Trichloroethanol:NAD+ oxidoreductase (rxn32682_c), EC 1.1.1.1
   Chloral hydrate + NADH + H+ <=> Trichloroethanol + H2O + NAD  (cytosol)
   Genes: bsm:BSM4216_0410

Chloroalkane and chloroalkene degradation
1. cis-3-Chloro-2-propene-1-ol:NAD+ oxidoreductase (rxn14089_c), EC 1.1.1.1
   cis-3-Chloro-2-propene-1-ol + NAD <=> cis-3-Chloroallyl aldehyde + NADH + H+  (cytosol)
   Genes: bsm:BSM4216_0410
2. Reduced Ferredoxin:Acetylene Oxidoreductase (Atp-Hydrolysing) (rxn06926_c), EC 1.18.6.1
   Ethyne + H2O + ATP + H+ + Reducedferredoxin <=> Ethylene + ADP + Phosphate + Oxidizedferredoxin  (cytosol)
   Genes: mvu:Metvu_0884 or cfm:BJL90_12460

Naphthalene degradation
1. Alcohol:Nad+ Oxidoreductase (rxn31891_c), EC 1.1.1.1
   (2-Naphthyl)methanol + NAD <=> 2-Naphthaldehyde + NADH + H+  (cytosol)
   Genes: bsm:BSM4216_0410
2. 1-Hydroxymethylnaphthalene:Nad+ Oxidoreductase (rxn04726_c), EC 1.1.1.1
   1-Naphthalenemethanol + NAD <=> 1-Naphthaldehyde + NADH + H+  (cytosol)
   Genes: bsm:BSM4216_0410

Fatty Acid Degradation
1. primary_alcohol:NAD+ oxidoreductase (rxn05871_c), EC 1.1.1.1, 1.1.1.71
   1-Alcohol + NAD <=> RCHO + NADH + H+  (cytosol)
   Genes: bsm:BSM4216_0410
2. Acetyl-Coa C-Acyltransferase, Putative / 3-Ketoacyl-Coa Thiolase, Putative (rxn31210_c), EC 2.3.1.9
   2 Acetyl-CoA <=> CoA + Acetoacetyl-CoA  (cytosol)
   Genes: hpd:KHP_0632

Tyrosine metabolism
1. 3,4-Dihydroxyphenylglycolaldehyde Reductase (rxn38318_c), EC 1.1.1.1
   3,4-Dihydroxymandelaldehyde + NADH + H+ <=> 3,4-Dihydroxyphenylethyleneglycol + NAD  (cytosol)
   Genes: bsm:BSM4216_0410

Retinol metabolism
1. Retinol Dehydrogenase (rxn32074_c), EC 1.1.1.1, 1.1.1.105
   Retinol + NAD <=> Retinal + NADH + H+  (cytosol)
   Genes: bsm:BSM4216_0410

Synthesis and degradation of ketone bodies
1. Succinyl-Coa:Acetoacetate Coa-Transferase (rxn00290_c), EC 2.8.3.5
   Acetoacetate + Succinyl-CoA <=> Succinate + Acetoacetyl-CoA  (cytosol)
   Genes: hen:HPSNT_03560 or hpd:KHP_0630 or bfv:C628_06315

Fatty acid elongation
1. Acetyl-Coa C-Acyltransferase, Putative / 3-Ketoacyl-Coa Thiolase, Putative (rxn19980_c), EC 2.3.1.16, 2.3.1.9
   Butyryl-CoA + Acetyl-CoA <=> 3-Oxohexanoyl-CoA + CoA  (cytosol)
   Genes: hpd:KHP_0632

Pentose and glucuronate interconversions
1. GALU (rxn38117_c), EC 2.7.7.9
   Glucose-1-phosphate + UTP <=> UDP-glucose + PPi  (cytosol)
   Genes: hpd:KHP_0675

Lysine degradation
1. 4-Trimethylammoniobutanoate,2-oxoglutarate:oxygen oxidoreductase (3-hydroxylating) (rxn15330_c), EC 1.14.11.1
   gamma-butyrobetaine + O2 + 2-Oxoglutarate => D-Carnitine + CO2 + Succinate  (cytosol)
   Genes: hpo:HMPREF4655_21349

Galactose metabolism
1. 4-epimerase (rxn38829_c), EC 5.1.3.2
   UDP-glucose <=> UDP-galactose  (cytosol)
   Genes: hpd:KHP_0995

superpathway of seleno-compound metabolism
1. O3-Acetyl-L-serine acetate-lyase (adding hydrogen sulfide) (rxn35480_c), EC 2.5.1.47
   O-Acetyl-L-serine + Selenide <=> Selenocysteine + Acetate  (cytosol)
   Genes: hpd:KHP_0110

S-methyl-5'-thioadenosine degradation III
1. S-Methyl-5'-Thioadenosine Amidohydrolase (rxn16503_c), EC 3.5.4.31
   5-Methylthioadenosine + H2O + H+ <=> 5'-Deoxy-5'-methylthioinosine + NH3  (cytosol)
   Genes: mig:Metig_0166

Aminoacyl-tRNA biosynthesis
1. Glu-Trna(Gln):L-Glutamine Amido-Ligase(Adp-Forming) (rxn10534_c), EC 6.3.5.7
   Glu-tRNA(Gln) + H2O + ATP + L-Glutamine <=> Gln-tRNA(Gln) + ADP + Phosphate + L-Glutamate + H+  (cytosol)
   Genes: hpd:KHP_0908 or hpd:KHP_0663 or hpd:KHP_0497
2. Asp-tRNA(Asn):L-glutamine amido-ligase (ADP-forming) (rxn11595_c), EC 6.3.5.6
   Asn-tRNA(Asn) + ADP + Phosphate + L-Glutamate + 2 H+ <=> Asp-tRNA(Asn) + H2O + ATP + L-Glutamine  (cytosol)
   Genes: hpd:KHP_0908 or hpd:KHP_0663 or hpd:KHP_0497

Streptomycin biosynthesis
1. Hexokinase (rxn34232_c), EC 2.7.1.1, 2.7.1.2
   D-Glucose + ATP <=> D-glucose-6-phosphate + ADP + H+  (cytosol)
   Genes: hpd:KHP_1003
2. myo-Inositol:NAD+ 2-oxidoreductase (rxn00879_c), EC 1.1.1.18
   L-Inositol + NAD <=> 2-Inosose + NADH + H+  (cytosol)
   Genes: brz:CFK38_02575

enterobacterial common antigen biosynthesis
1. Udp-N-Acetyl-D-Glucosamine:Undecaprenyl-Phosphate N-Acetyl-D-Glucosamine Phosphotransferase (rxn08040_c), EC 2.7.8.33
   Undecaprenylphosphate + UDP-N-acetylglucosamine <=> Undecaprenyl diphospho N-acetyl-glucosamine + UMP  (cytosol)
   Genes: hpyg:HPOKI673_00050

base-degraded thiamine salvage
1. 4-amino-5-aminomethyl-2-methylpyrimidine aminohydrolase (rxn16839_c), EC 3.5.99.2
   NH3 + Toxopyrimidine => (4-amino-2-methylpyrimidin-5-yl)methanaminium + H2O + H+  (cytosol)
   Genes: hpd:KHP_1182

Styrene degradation
1. Acrylamidase (rxn38278_c), EC 3.5.1.4
   Acrylamide + H2O => Acrylate + NH3  (cytosol)
   Genes: hpa:HPAG1_0296 or vei:Veis_0353

Tryptophan metabolism
1. Indole Acetamide Hydrolase (rxn38702_c), EC 3.5.1.4
   Indole-3-acetamide + H2O => Indoleacetate + NH3  (cytosol)
   Genes: hpa:HPAG1_0296 or vei:Veis_0353
2. Hydorogen-peroxide:hydrogen-peroxide oxidoreductase (rxn11962_c), EC 1.11.1.21, 1.11.1.6
   2 3-Hydroxyanthranilate + 4 O2 => 2 O2- + Cinnavalininate + 2 H2O2 + 2 H+  (cytosol)
   Genes: hpd:KHP_0457 or hpd:KHP_0449

Phenylpropanoid biosynthesis
1. phenylacrylic acid decarboxylase (rxn02118_c), EC 4.1.1.-
   4-Coumarate + H+ => 4-Vinylphenol + CO2  (cytosol)
   Genes: hpd:KHP_1327
2. rxn02415 (rxn02415_c), EC 4.1.1.-
   Caffeate + H+ => 3,4-Dihydroxystyrene + CO2  (cytosol)
   Genes: hpd:KHP_1327

D-Alanine metabolism
1. ALAR (rxn38030_c), EC 5.1.1.1
   L-Alanine <=> D-Alanine  (cytosol)
   Genes: hpd:KHP_0879
2. ALAALAr (rxn38070_c), EC 6.3.2.4
   2 D-Alanine + ATP => ADP + Phosphate + H+ + Ala-Ala  (cytosol)
   Genes: hpyg:HPOKI673_03725

benzoyl-CoA degradation I (aerobic)
1. Benzoyl-Coa,Nadph:Oxygen Oxidoreductase (2,3-Hydroxylating) (rxn16399_c), EC 1.14.12.21, 1.14.13.208
   Benzoyl-CoA + NADPH + O2 + H+ => 2,3-Dihydro-2,3-dihydroxybenzoyl-CoA + H2O + NADP  (cytosol)
   Genes: ppk:U875_06790

Inositol phosphate metabolism
1. D-Chiro-Inositol:Nad+ Oxidoreductase (rxn16798_c), EC 1.1.1.18, 1.1.1.369
   (+)-chiro-inositol + NAD <=> (2R,3R,4S,5S,6R)-2,3,4,5,6-pentahydroxycyclohexanone + NADH + H+  (cytosol)
   Genes: brz:CFK38_02575

trehalose degradation I (low osmolarity)
1. R06113 (rxn15074_c), EC 3.2.1.122, 3.2.1.93
   H2O + Trehalose 6-phosphate <=> beta-D-Glucose + beta-D-Glucose 6-phosphate  (cytosol)
   Genes: elp:P12B_c3817

cyanate degradation
1. Carbonic acid hydro-lyase (rxn37640_c), EC 4.2.1.1
   H+ + H2CO3 <=> H2O + CO2  (cytosol)
   Genes: hpd:KHP_1083 or mrm:A7982_13556 or hpd:KHP_0004 or arq:BWQ92_12045

Glycosphingolipid biosynthesis - ganglio series
1. N-Acetyl-D-galactosaminyl-(N-acetylneuraminyl)-D-galactosyl-D- glucosylceramide N-acetylhexosaminohydrolase (rxn15478_c), EC 3.2.1.52
   GM2 + H2O <=> N-Acetyl-beta-D-galactosamine + GM3  (cytosol)
   Genes: gdj:Gdia_1396

Sphingolipid metabolism
1. Sulfatide sulfohydrolase (rxn06798_c), EC 3.1.6.1, 3.1.6.8
   Sulfatide + H2O <=> Cerebroside + Sulfate + H+  (cytosol)
   Genes: vir:X953_15095

Steroid hormone biosynthesis
1. Estrone 3-sulfate sulfohydrolase (rxn02798_c), EC 3.1.6.1, 3.1.6.2
   Estrone 3-sulfate + H2O => Estrone + Sulfate + H+  (cytosol)
   Genes: vir:X953_15095

Cyanoamino acid metabolism
1. Formamidase (rxn33524_c), EC 3.5.1.49
   Formamide + H2O => NH3 + Formate  (cytosol)
   Genes: hpd:KHP_1134
2. (5-Glutamyl)-peptide:amino-acid 5-glutamyltransferase (rxn02791_c), EC 2.3.2.2
   L-3-Cyanoalanine + L-Glutamate <=> gamma-Glutamyl-beta-cyanoalanine + H2O  (cytosol)
   Genes: hpd:KHP_1017

Biosynthesis of ansamycins
1. 1-deoxy-1-imino-D-erythrose 4-phosphate synthase (rxn38499_c), EC 2.2.1.1
   Aminofructose 6-phosphate + ribose-5-phosphate <=> Iminoerythrose 4-phosphate + Sedoheptulose7-phosphate  (cytosol)
   Genes: hpd:KHP_0350

Taurine and hypotaurine metabolism
1. (5-L-Glutamyl)-Peptide:Taurine 5-Glutamyltransferase (rxn06025_c), EC 2.3.2.2
   Taurine + (5-L-Glutamyl)-peptide <=> 5-Glutamyl-taurine + Peptide  (cytosol)
   Genes: hpd:KHP_1017
2. Acetate Kinase (Ec:2.7.2.1) (rxn34299_c), EC 2.7.2.15
   ATP + Acetate <=> Acetylphosphate + ADP  (cytosol)
   Genes: hpyl:HPOK310_0856

superpathway of (Kdo)2-lipid A biosynthesis
1. D-Arabinose-5-Phosphate Aldose-Ketose-Isomerase (rxn32044_c), EC 5.3.1.13
   D-Ribulose5-phosphate <=> D-Arabinose5-phosphate  (cytosol)
   Genes: hpd:KHP_1278

Benzoate degradation
1. 4-oxalocrotonate tautomerase (rxn02788_c), EC 5.3.2.-, 5.3.2.6
   2-Hydroxymuconate <=> 4-Oxalocrotonate  (cytosol)
   Genes: hhp:HPSH112_04800

Xylene degradation
1. 2-Hydroxy-5-Methyl-Cis,Cis-Muconate 2-Oxo-5-Methyl-Cis-Muconate Isomerase (rxn03690_c), EC 5.3.2.-
   2-Hydroxy-5-methyl-cis,cis-muconate <=> 2-Oxo-5-methyl-cis-muconate  (cytosol)
   Genes: hhp:HPSH112_04800

nitrite-dependent anaerobic methane oxidation
1. R09996 (rxn16842_c)
   2 NO <=> O2 + N2  (cytosol)

nitrate reduction I (denitrification)
1. Trans-Rxn0-239.Cp (rxn09004_c)
   Nitrite [extracellular] + Nitrate [extracellular] <=> Nitrate [cytosol] + Nitrite [cytosol]

archaetidylserine and archaetidylethanolamine biosynthesis
1. rxn45744_c
   16 Oxidized-ferredoxins + (2S)-2,3-bis{[(3R,7R,11R)-3,7,11,15-tetramethylhexadecyl]oxy}propyl phosphate <=> 2,3-Bis-O-(geranylgeranyl)glycerol 1-phosphate + 16 Reduced-ferredoxins + 16 H+  (cytosol)
2. rxn46348_c, EC 1.3.1.101
   8 NAD(P)+ + (2S)-2,3-bis{[(3R,7R,11R)-3,7,11,15-tetramethylhexadecyl]oxy}propyl phosphate <=> 8 NADH-P-OR-NOP + 8 H+ + 2,3-Bis-O-(geranylgeranyl)glycerol 1-phosphate  (cytosol)

nitrogen fixation I (ferredoxin)
1. NITROGENASE-RXN (rxn20289_c), EC 1.18.6.1
   16 H2O + 16 ATP + N2 + 8 Reduced-ferredoxins <=> 16 ADP + 16 Phosphate + 2 NH3 + 6 H+ + H2 + 8 Oxidized-ferredoxins  (cytosol)

iron reduction and absorption
1. RXN-9458.ce (rxn25583_c)
   2 Fe2+ [extracellular] <=> 2 Fe2+ [cytosol]

nitrogen fixation II (flavodoxin)
1. Reduced Flavodoxin:Dinitrogen Oxidoreductase (Atp-Hydrolysing) (rxn20288_c), EC 1.19.6.1
   6 Reduced-flavodoxins + H2O + ATP + 7 H+ + N2 <=> 6 Oxidized-flavodoxins + ADP + Phosphate + 2 NH3  (cytosol)

L-lysine biosynthesis I
1. L-Aspartate-4-Semialdehyde Hydro-Lyase (Adding Pyruvate And Cyclizing) (rxn01644_c), EC 4.2.1.52
   Pyruvate + L-Aspartate4-semialdehyde => Dihydrodipicolinate + 2 H2O + H+  (cytosol)

oxalate degradation I
1. rxn45616_c, EC 1.2.7.10
   Oxalate + 2 Oxidized-ferredoxins <=> 2 CO2 + 2 Reduced-ferredoxins  (cytosol)

L-methionine biosynthesis IV (archaea)
1. rxn41427_c, EC 2.8.1.m
   3 H+ + H2S + L-Aspartate4-semialdehyde + 2 Reduced-ferredoxins <=> H2O + Homocysteine + 2 Oxidized-ferredoxins  (cytosol)